Roseibacterium-elongatum (paromita98/RECONSTRUCTION-OF-GENOME-SCALE-METABOLIC-MODEL): PWY-8448
Organism: Roseicyclus elongatus
8 reactions.

reaction | equation | compartment | EC | gene rule | PMID
rxn00849_c0: D-Alanine:2-oxoglutarate aminotransferase | 2-Oxoglutarate + D-Alanine <=> Pyruvate + D-Glutamate | cytosol | 2.6.1.21, 2.6.1.10 | - | -
rxn01156_c0: D-Phenylalanine:2-oxoglutarate aminotransferase | 2-Oxoglutarate + D-Phenylalanine <=> D-Glutamate + Phenylpyruvate | cytosol | 2.6.1.21, 2.6.1.10 | - | -
rxn03426_c0: D-Aspartate:2-oxoglutarate aminotransferase | D-Aspartate + 4-Hydroxy-2-oxoglutarate <=> Oxaloacetate + 4-Hydroxy-L-glutamate | cytosol | 2.6.1.21, 2.6.1.10 | - | -
rxn06168_c0: D-Ornithine:2-oxoglutarate aminotransferase | D-Ornithine + 2-Oxo acid <=> H+ + 2-Oxo-5-aminovalerate + D-Amino acid | cytosol | 2.6.1.21, 2.6.1.10 | - | -
rxn06281_c0: D-Arginine:2-oxoglutarate aminotransferase | 2-Oxo acid + D-Arginine <=> H+ + 2-Oxo-5-guanidinopentanoate + D-Amino acid | cytosol | 2.6.1.21, 2.6.1.10 | - | -
rxn11968_c0: D-Lysine:2-oxocarboxylate aminotransferase | 2-Oxo acid + D-Lysine <=> H+ + D-Amino acid + 2-Oxo-6-aminocaproate | cytosol | 2.6.1.21, 2.6.1.10 | - | -
rxn11943_c0: D-Lysine:2-oxoglutarate aminotransferase | 2-Oxoglutarate + D-Lysine <=> L-Glutamate + 2-Oxo-6-aminocaproate | cytosol | 2.6.1.21, 2.6.1.10 | - | -
rxn06302_c0: D-Alanine:2-oxoglutarate aminotransferase | D-Alanine + Crosslinked peptideglycan <=> Murein | cytosol | 2.6.1.21, 2.6.1.10 | - | -